One subsystem of EMBL GEMs Atopobium vaginae PB189 T1 4, a genome-scale metabolic model of Atopobium vaginae PB189 T1 4: 19 reactions.
The model file names no subsystems; reactions are grouped by the subsystem or pathway that their identifiers have in BiGG, VMH, KEGG or MetaCyc, so a group may be only a fragment of its pathway.

- L-alanine-D-glutamate-meso-2,6-diaminoheptanedioate-D-alanine [extracellular space] <=> L-alanine-D-glutamate-meso-2,6-diaminoheptanedioate-D-alanine [periplasm]. LalaDgluMdapDala (pentapeptide) transport via diffusion (extracellular to periplasm), no gene assigned.
- N-Acetyl-D-mannosamine [extracellular space] <=> N-Acetyl-D-mannosamine [periplasm]. N-acetyl-D-mannosamine transport via diffusion (extracellular to periplasm), no gene assigned.
- Adenine [extracellular space] <=> Adenine [periplasm]. Adenine transport via diffusion (extracellular to periplasm), no gene assigned.
- N-Acetyl-D-glucosamine(anhydrous)N-Acetylmuramic acid [extracellular space] <=> N-Acetyl-D-glucosamine(anhydrous)N-Acetylmuramic acid [periplasm]. GlcNAc-anhMurNAc transport via diffusion (extracellular to periplasm), no gene assigned.
- L-Ascorbate [extracellular space] <=> L-Ascorbate [periplasm]. L-ascorbate transport via diffusion (extracellular to periplasm), no gene assigned.
- Calcium [extracellular space] <=> Calcium [periplasm]. Calcium (Ca+2) transport via diffusion (extracellular to periplasm) (EC 3.6.3.8), no gene assigned.
- Cadmium [extracellular space] <=> Cadmium [periplasm]. Cadmium (Cd+2) transport via diffusion (extracellular to periplasm), no gene assigned.
- Cys-Gly [extracellular space] <=> Cys-Gly [periplasm]. L-Cysteinylglycine transport via diffusion (extracellular to periplasm), no gene assigned.
- Chloride [extracellular space] <=> Chloride [periplasm]. Chloride (Cl-1) transport via diffusion (extracellular to periplasm), no gene assigned.
- Cu2+ [extracellular space] <=> Cu2+ [periplasm]. Copper (Cu+2) transport via diffusion (extracellular to periplasm), no gene assigned.
- D-Fructose [extracellular space] <=> D-Fructose [periplasm]. D-fructose transport via diffusion (extracellular to periplasm), no gene assigned.
- D-Glucose [extracellular space] <=> D-Glucose [periplasm]. Glucose transport via diffusion (extracellular to periplasm), no gene assigned.
- H2O [extracellular space] <=> H2O [periplasm]. H2O transport via diffusion (extracellular to periplasm), spontaneous (no gene).
- Potassium [extracellular space] <=> Potassium [periplasm]. Potassium transport via diffusion (extracellular to periplasm), no gene assigned.
- Magnesium [extracellular space] <=> Magnesium [periplasm]. Magnesium (Mg+2) transport via diffusion (extracellular to periplasm), no gene assigned.
- Ammonium [extracellular space] <=> Ammonium [periplasm]. Ammonia transport via diffusion (extracellular to periplasm), spontaneous (no gene).
- Nitrite [extracellular space] <=> Nitrite [periplasm]. Nitrite transport via diffusion (extracellular to periplasm), no gene assigned.
- Uracil [extracellular space] <=> Uracil [periplasm]. Uracil transport via diffusion (extracellular to periplasm), no gene assigned.
- Zinc [extracellular space] <=> Zinc [periplasm]. Zinc (Zn+2) transport via diffusion (extracellular to periplasm), no gene assigned.

Subsystem: Transport, Outer Membrane Porin